One subsystem of Path2Models BMID000000142085, a genome-scale metabolic model of Salmonella enterica subsp. enterica serovar Heidelberg str. B182: 21 reactions and 35 genes.
The model assigns no subsystems; reactions are grouped by the KEGG pathway of their KEGG reaction, so a group may be only a fragment of its pathway. Arrows are two-way because the pipeline did not curate directions.

1. L-Glutamate:ammonia ligase (ADP-forming), EC 6.3.1.2
   H(+) + L-glutamine zwitterion + ADP + phosphate <=> NH4(+) + ATP + L-glutamate  (intracellular)
   Genes: SU5_0108 or SU5_02135 or MetaCyc_GH9O_4960_MONOMER
   KEGG R00253

2. L-Glutamate:NADP+ oxidoreductase (transaminating), EC 1.4.1.13
   H(+) + 2-oxoglutarate + L-glutamine zwitterion + NADPH <=> NADP(+) + 2 L-glutamate  (intracellular)
   Genes: SU5_03815 or SU5_03816 or SU5_01918 or SU5_02399 or SU5_01364 or MetaCyc_GH9O_4143_MONOMER or MetaCyc_GH9O_4144_MONOMER
   KEGG R00114

3. L-glutamate:NAD+ oxidoreductase (transaminating), EC 1.4.1.14
   H(+) + NADH(2-) + 2-oxoglutarate + L-glutamine zwitterion <=> NAD(+) + 2 L-glutamate  (intracellular)
   Genes: SU5_03815 or SU5_03816 or SU5_01918 or SU5_02399 or SU5_01364 or MetaCyc_GH9O_4143_MONOMER or MetaCyc_GH9O_4144_MONOMER
   KEGG R00093

4. L-glutamate:NAD+ oxidoreductase (deaminating), EC 1.4.1.2, 1.4.1.3, 1.4.1.4
   H2O + NAD(+) + L-glutamate <=> H(+) + NADH(2-) + NH4(+) + 2-oxoglutarate  (intracellular)
   Genes: SU5_02399 or SU5_01918 or SU5_03815 or SU5_03816 or MetaCyc_GH9O_2041_MONOMER
   KEGG R00243

5. L-Glutamate:NADP+ oxidoreductase (deaminating), EC 1.4.1.13, 1.4.1.2, 1.4.1.3, 1.4.1.4
   H2O + NADP(+) + L-glutamate <=> H(+) + NH4(+) + 2-oxoglutarate + NADPH  (intracellular)
   Genes: SU5_02399 or SU5_01918 or SU5_03815 or SU5_03816 or MetaCyc_GH9O_2041_MONOMER or MetaCyc_GH9O_4143_MONOMER or MetaCyc_GH9O_4144_MONOMER
   KEGG R00248

6. L-glutamate:ferredoxin oxidoreductase (transaminating), EC 1.4.7.1
   2 H(+) + 2 reduced ferredoxin + 2-oxoglutarate + L-glutamine zwitterion <=> 2 oxidized ferredoxin + 2 L-glutamate  (intracellular)
   Genes: MetaCyc_GH9O_4143_MONOMER or MetaCyc_GH9O_4144_MONOMER
   KEGG R00021

7. nitrite:ferredoxin oxidoreductase, EC 1.7.7.2
   nitrite + 2 oxidized ferredoxin + H2O <=> 2 reduced ferredoxin + nitrate  (intracellular)
   Genes: SU5_02190 or SU5_02192 or SU5_02193 or SU5_02194 or SU5_02365 or SU5_02366 or SU5_02367 or SU5_02368 or SU5_02852 or SU5_02855 or MetaCyc_GH9O_731_MONOMER
   KEGG R00791

8. reduced ferredoxin:dinitrogen oxidoreductase (ATP-hydrolysing), EC 1.18.6.1
   8 H(+) + 8 reduced ferredoxin + 16 H2O + 16 ATP + dinitrogen <=> 2 NH4(+) + 8 oxidized ferredoxin + 16 ADP + 16 phosphate + H2  (intracellular)
   Genes: SU5_01378
   KEGG R05185

9. Ammonia:ferredoxin oxidoreductase, EC 1.7.7.1
   7 H(+) + nitrite + 6 reduced ferredoxin <=> NH4(+) + 6 oxidized ferredoxin + 2 H2O  (intracellular)
   Genes: SU5_0350 or SU5_03949 or SU5_03950
   KEGG R00790

10. ammonia:ferricytochrome-c oxidoreductase, EC 1.7.2.2
   6 H(+) + nitrite + 6 ferrocytochrome c <=> NH4(+) + 2 H2O + 6 ferricytochrome c  (intracellular)
   Genes: SU5_0350 or SU5_03949 or SU5_03950
   KEGG R05712

11. NIRBD-RXN.c, EC 1.6.6.-, 1.7.1.4
   5 H(+) + 3 NADH(2-) + nitrite <=> NH4(+) + 2 H2O + 3 NAD(+)  (intracellular)
   Genes: SU5_03949 or SU5_03950 or SU5_0350
   KEGG R00787

12. nitrite:NAD+ oxidoreductase, EC 1.17.3.2, 1.7.1.1, 1.7.1.2
   H(+) + NADH(2-) + nitrate <=> nitrite + H2O + NAD(+)  (intracellular)
   Genes: SU5_02190 or SU5_02192 or SU5_02193 or SU5_02194 or SU5_02365 or SU5_02366 or SU5_02367 or SU5_02368 or SU5_02852 or SU5_02855 or MetaCyc_GH9O_731_MONOMER
   KEGG R00794

13. ammonia:NAD+ oxidoreductase, EC 1.7.1.10, 1.7.99.1
   2 H(+) + NADH(2-) + hydroxylamine <=> NH4(+) + H2O + NAD(+)  (intracellular)
   Genes: MetaCyc_GH9O_2584_MONOMER
   KEGG R00143

14. Nitrite reductase (NAD(P)H), EC 1.7.1.4
   5 H(+) + nitrite + 3 NADPH <=> NH4(+) + 2 H2O + 3 NADP(+)  (intracellular)
   Genes: SU5_03949 or SU5_03950 or SU5_0350 or MetaCyc_GH9O_4314_MONOMER
   KEGG R00789

15. nitrite:NADP+ oxidoreductase, EC 1.7.1.1, 1.7.1.2, 1.7.1.3
   H(+) + nitrate + NADPH <=> nitrite + H2O + NADP(+)  (intracellular)
   Genes: SU5_02190 or SU5_02192 or SU5_02193 or SU5_02194 or SU5_02365 or SU5_02366 or SU5_02367 or SU5_02368 or SU5_02852 or SU5_02855 or MetaCyc_GH9O_731_MONOMER
   KEGG R00796

16. nitrous-oxide:NADP+ oxidoreductase, EC 1.7.1.14, 1.7.2.5
   H2O + NADP(+) + dinitrogen oxide <=> H(+) + 2 nitric oxide + NADPH  (intracellular)
   Genes: MetaCyc_GH9O_3524_MONOMER
   KEGG R09446

17. nitrite:acceptor oxidoreductase, EC 1.7.99.4
   nitrite + H2O + an oxidized electron acceptor <=> nitrate + AH2  (intracellular)
   Genes: SU5_02190 or SU5_02192 or SU5_02193 or SU5_02194 or SU5_02365 or SU5_02366 or SU5_02367 or SU5_02368 or SU5_02852 or SU5_02855 or MetaCyc_GH9O_731_MONOMER
   KEGG R00798

18. Reduced flavodoxin:dinitrogen oxidoreductase (ATP-hydrolysing), EC 1.19.6.1
   H2O + ATP + 6 a reduced flavodoxin + dinitrogen <=> 2 NH4(+) + 6 an oxidized flavodoxin + ADP + phosphate  (intracellular)
   Genes: SU5_01378
   KEGG R05186

19. Carbon-dioxide:ammonia ligase (ADP-forming,carbamate-phosphorylating), EC 6.3.4.16
   3 H(+) + carbamoyl phosphate(2-) + 2 ADP + phosphate <=> CO(2) + NH4(+) + H2O + 2 ATP  (intracellular)
   Genes: SU5_01225 or SU5_0514 or MetaCyc_GH9O_81_MONOMER or MetaCyc_GH9O_82_MONOMER
   KEGG R00149

20. carbonate hydro-lyase (carbon-dioxide-forming), EC 1.6.5.4, 4.2.1.1
   H(+) + bicarbonate <=> CO(2) + H2O  (intracellular)
   Genes: SU5_0813 or MetaCyc_GH9O_209_MONOMER
   KEGG R00132, R10092

21. ATP:carbamate phosphotransferase, EC 2.7.2.2, 6.3.4.16
   ATP + carbamate <=> carbamoyl phosphate(2-) + ADP  (intracellular)
   Genes: SU5_01225 or SU5_0514
   KEGG R01395

Subsystem: Nitrogen metabolism